Path2Models BMID000000140846: Methane metabolism
Organism: Zymomonas mobilis subsp. mobilis (strain NCIB 11163)
19 reactions and 19 genes.
The model assigns no subsystems; reactions are grouped by the KEGG pathway of their KEGG reaction, so a group may be only a fragment of its pathway. Arrows are two-way because the pipeline did not curate directions.

1. D-fructose-1,6-bisphosphate D-glyceraldehyde-3-phosphate-lyase (glycerone-phosphate-forming) (MNXR2184_i), EC 4.1.2.13
   D-fructofuranose 1,6-bisphosphate(4-) <=> D-glyceraldehyde 3-phosphate + glycerone phosphate  (intracellular)
   Genes: Za10_1029

2. D-Fructose-1,6-bisphosphate 1-phosphohydrolase (MNXR39683_i), EC 3.1.3.11
   H2O + D-fructofuranose 1,6-bisphosphate(4-) <=> beta-D-fructofuranose 6-phosphate(2-) + phosphate  (intracellular)
   Genes: Za10_0772

3. ATP:D-fructose-6-phosphate 1-phosphotransferase (MNXR39694_i), EC 2.7.1.11
   H(+) + D-fructofuranose 1,6-bisphosphate(4-) + ADP <=> ATP + beta-D-fructofuranose 6-phosphate(2-)  (intracellular)
   Genes: Za10_0772

4. 3-Phosphoserine:2-oxoglutarate aminotransferase (MNXR32268_i), EC 2.6.1.52
   2-oxoglutarate + O-phospho-L-serine <=> 3-phospho-hydroxypyruvate + L-glutamate  (intracellular)
   Genes: Za10_1535

5. 3-Phospho-D-glycerate:NAD+ 2-oxidoreductase (MNXR4184_i), EC 1.1.1.95
   H(+) + NADH(2-) + 3-phospho-hydroxypyruvate <=> 3-phospho-D-glycerate + NAD(+)  (intracellular)
   Genes: Za10_1534

6. 2-Phospho-D-glycerate 2,3-phosphomutase (MNXR4195_i), EC 5.4.2.1, 5.4.2.4
   3-phospho-D-glycerate <=> 2-phospho-D-glycerate  (intracellular)
   Genes: Za10_0093

7. 2-phospho-D-glycerate hydro-lyase (phosphoenolpyruvate-forming) (MNXR1898_i), EC 4.2.1.11
   H2O + phosphoenolpyruvate <=> 2-phospho-D-glycerate  (intracellular)
   Genes: Za10_1606

8. D-Glycerate:NAD+ 2-oxidoreductase (MNXR2769_i), EC 1.1.1.26, 1.1.1.29, 1.1.1.79, 1.1.1.81
   H(+) + NADH(2-) + 3-hydroxypyruvate <=> D-glycerate + NAD(+)  (intracellular)
   Genes: Za10_1258

9. S-(hydroxymethyl)glutathione dehydrogenase (MNXR2062_i), EC 1.-.-.-, 1.1.1.284
   H(+) + NADH(2-) + S-formylglutathionate(1-) <=> S-(hydroxymethyl)glutathione(1-) + NAD(+)  (intracellular)
   Genes: Za10_1498

10. methanol:NAD+ oxidoreductase (MNXR640_i), EC 1.1.1.244
   H(+) + NADH(2-) + formaldehyde <=> methanol + NAD(+)  (intracellular)
   Genes: Za10_0380 or Za10_1329

11. Methanol:oxygen oxidereductase (MNXR10335_i), EC 1.1.3.13
   hydrogen peroxide + formaldehyde <=> methanol + dioxygen  (intracellular)
   Genes: Za10_0380 or Za10_1329

12. methanol:ferricytochrome-c oxidoreductase (MNXR14745_i), EC 1.1.2.7
   2 H(+) + 2 ferrocytochrome c + formaldehyde <=> methanol + 2 ferricytochrome c  (intracellular)
   Genes: Za10_0380 or Za10_1329

13. O-phospho-L-serine phosphohydrolase (MNXR4486_i), EC 3.1.3.2, 3.1.3.26, 3.1.3.3, 3.1.3.8
   H2O + O-phospho-L-serine <=> L-serine + phosphate  (intracellular)
   Genes: Za10_0189

14. 5,10-Methylenetetrahydrofolate:glycine hydroxymethyltransferase (MNXR2619_i), EC 2.1.2.1
   (6R)-5,10-methylenetetrahydrofolate + H2O + glycine <=> L-serine + (6S)-5,6,7,8-tetrahydrofolate  (intracellular)
   Genes: Za10_0129

15. 5,10-methylenetetrahydromethanopterin:glycine hydroxymethyltransferase (MNXR18595_i), EC 2.1.2.-, 2.1.2.1
   H2O + glycine + 5,10-methylenetetrahydromethanopterin(3-) <=> L-serine + 5,6,7,8-tetrahydromethanopterin(3-)  (intracellular)
   Genes: Za10_0129

16. L-Serine:glyoxylate aminotransferase (MNXR5465_i), EC 2.6.1.45
   L-serine + glyoxylate <=> glycine + 3-hydroxypyruvate  (intracellular)
   Genes: Za10_0129

17. phosphate:oxaloacetate carboxy-lyase (adding phosphate;phosphoenolpyruvate-forming) (MNXR4381_i), EC 4.1.1.31
   H(+) + oxaloacetate + phosphate <=> CO(2) + H2O + phosphoenolpyruvate  (intracellular)
   Genes: Za10_1705

18. pyruvate:ferredoxin 2-oxidoreductase (CoA-acetylating) (MNXR56605_i), EC 1.2.7.-, 1.2.7.1
   H(+) + CO(2) + reduced ferredoxin + acetyl-CoA(4-) <=> CoA + oxidized ferredoxin + pyruvate  (intracellular)
   Genes: Za10_0743 or Za10_0745 or Za10_1608 or Za10_1609 or Za10_1639

19. ATP:pyruvate,water phosphotransferase (MNXR4414_i), EC 2.7.9.2
   H2O + pyruvate + ATP <=> 2 H(+) + AMP + phosphoenolpyruvate + phosphate  (intracellular)
   Genes: Za10_1054